limonene degradation IV (anaerobic) in an organism or community that the file does not name
Subsystem of agita_genomic (mishakula-group/Dechloromonas_agitata_GSM), a genome-scale metabolic model of an organism or community that the file does not name. It holds 22 reactions and 2 genes.

1. 2,5-dioxopentanoate:NADP+ 5-oxidoreductase, EC 1.2.1.26
   H2O-c0 + NADP-c0 + 2,5-Dioxopentanoate <=> 2 H+-c0 + 2-Oxoglutarate-c0 + NADPH-c0  (cytosol)
   Genes: NZ_KI912532_1_1338042_1336603 or NZ_KI912532_1_1972421_1970919
   KEGG R00264; MetaNetX MNXR106443

2. 3-aminopropanal:NAD+ oxidoreductase, EC 1.2.1.5
   2 H+-c0 + NADH-c0 + beta-Alanine-c0 <=> H2O-c0 + NAD-c0 + 3-Aminopropanal-c0  (cytosol)
   Genes: NZ_KI912532_1_1338042_1336603 or NZ_KI912532_1_1972421_1970919
   KEGG R00904; MetaNetX MNXR95748

3. Acetaldehyde:NAD+ oxidoreductase, EC 1.2.1.5
   H2O-c0 + NAD-c0 + Acetaldehyde-c0 => 2 H+-c0 + NADH-c0 + Acetate-c0  (cytosol)
   Genes: NZ_KI912532_1_1338042_1336603 or NZ_KI912532_1_1972421_1970919
   KEGG R00710; MetaNetX MNXR95749

4. 2-Propyn-1-al:NAD+ oxidoreductase, EC 1.2.1.3, 1.1.1.70
   H2O-c0 + NAD-c0 + 2-Propyn-1-al <=> 2 H+-c0 + NADH-c0 + Propynoate  (cytosol)
   Genes: NZ_KI912532_1_1338042_1336603 or NZ_KI912532_1_1972421_1970919
   KEGG R02940; MetaNetX MNXR107839

5. 4-Trimethylammoniobutanal:NAD+ 1-oxidoreductase, EC 1.2.1.47
   H2O-c0 + NAD-c0 + 4-Trimethylammoniobutanal <=> 2 H+-c0 + NADH-c0 + gamma-butyrobetaine-c0  (cytosol)
   Genes: NZ_KI912532_1_1338042_1336603 or NZ_KI912532_1_1972421_1970919
   KEGG R03283; MetaNetX MNXR108074

6. 3,4-Dihydroxyphenylacetaldehyde:NAD+ oxidoreductase, EC 1.2.1.29
   H2O-c0 + NAD-c0 + Protocatechuatealdehyde-c0 <=> 2 H+-c0 + NADH-c0 + Homoprotocatechuate-c0  (cytosol)
   Genes: NZ_KI912532_1_1338042_1336603 or NZ_KI912532_1_1972421_1970919
   KEGG R03300; MetaNetX MNXR94831

7. (S)-Methylmalonate semialdehyde:NAD+ oxidoreductase, EC 1.2.1.3, 1.1.1.70
   H2O-c0 + NAD-c0 + 3-Oxo-2-methylpropanoate-c0 <=> 2 H+-c0 + NADH-c0 + Methylmalonate-c0  (cytosol)
   Genes: NZ_KI912532_1_1338042_1336603 or NZ_KI912532_1_1972421_1970919

8. Imidazole acetaldehyde:NAD+ oxidoreductase, EC 1.2.1.3, 1.1.1.70
   H2O-c0 + NAD-c0 + Imidazole acetaldehyde-c0 <=> 2 H+-c0 + NADH-c0 + 4-Imidazoleacetate-c0  (cytosol)
   Genes: NZ_KI912532_1_1338042_1336603 or NZ_KI912532_1_1972421_1970919
   KEGG R04065; MetaNetX MNXR95745

9. 3alpha,7alpha-Dihydroxy-5beta-cholestan-26-al:NAD+ oxidoreductase, EC 1.2.1.3, 1.1.1.70
   H2O-c0 + NAD-c0 + 3alpha,7alpha-Dihydroxy-5beta-cholestan-26-al <=> 2 H+-c0 + NADH-c0 + 3alpha,7alpha-Dihydroxy-5beta-cholestanate  (cytosol)
   Genes: NZ_KI912532_1_1338042_1336603 or NZ_KI912532_1_1972421_1970919
   KEGG R04506; MetaNetX MNXR108934

10. 3,4-Dihydroxymandelaldehyde:NAD+ oxidoreductase, EC 1.2.1.5
   H2O-c0 + NAD-c0 + 3,4-Dihydroxymandelaldehyde-c0 <=> 2 H+-c0 + NADH-c0 + Dihydroxymandelic acid  (cytosol)
   Genes: NZ_KI912532_1_1338042_1336603 or NZ_KI912532_1_1972421_1970919
   KEGG R04882; MetaNetX MNXR109188

11. 3-Methoxy-4-hydroxyphenylglycolaldehyde:NAD+ oxidoreductase, EC 1.2.1.5
   H2O-c0 + NAD-c0 + 3-Methoxy-4-hydroxyphenylglycolaldehyde <=> 2 H+-c0 + NADH-c0 + Vanillylmandelic acid  (cytosol)
   Genes: NZ_KI912532_1_1338042_1336603 or NZ_KI912532_1_1972421_1970919
   KEGG R04891; MetaNetX MNXR109196

12. 5-Hydroxyindoleacetaldehyde:NAD+ oxidoreductase, EC 1.2.1.3, 1.1.1.70
   H2O-c0 + NAD-c0 + 5-Hydroxyindoleacetaldehyde-c0 <=> 2 H+-c0 + NADH-c0 + 5-Hydroxyindoleacetate  (cytosol)
   Genes: NZ_KI912532_1_1338042_1336603 or NZ_KI912532_1_1972421_1970919
   KEGG R04903; MetaNetX MNXR109205

13. N4-Acetylaminobutanal:NAD+ oxidoreductase, EC 1.2.1.3, 1.1.1.70
   H2O-c0 + NAD-c0 + N4-Acetylaminobutanal-c0 <=> 2 H+-c0 + NADH-c0 + 4-Acetamidobutanoate-c0  (cytosol)
   Genes: NZ_KI912532_1_1338042_1336603 or NZ_KI912532_1_1972421_1970919
   KEGG R05050; MetaNetX MNXR101805

14. Chloroacetaldehyde:NAD+ oxidoreductase, EC 1.2.1.3, 1.1.1.70
   H2O-c0 + NAD-c0 + 2-Chloroethanal <=> 2 H+-c0 + NADH-c0 + Chloroacetic acid  (cytosol)
   Genes: NZ_KI912532_1_1338042_1336603 or NZ_KI912532_1_1972421_1970919
   KEGG R05286; MetaNetX MNXR109457

15. Aldehyde:NAD+ oxidoreductase, EC 1.2.1.3, 1.1.1.70
   H2O-c0 + NAD-c0 + Perillaldehyde <=> 2 H+-c0 + NADH-c0 + Perillic acid  (cytosol)
   Genes: NZ_KI912532_1_1338042_1336603 or NZ_KI912532_1_1972421_1970919
   KEGG R06366; MetaNetX MNXR110183

16. 1-octanal dehydrogenase (NAD+), EC 1.2.1.3, 1.1.1.70
   H2O-c0 + NAD-c0 + octanal-c0 <=> 2 H+-c0 + NADH-c0 + octanoate-c0  (cytosol)
   Genes: NZ_KI912532_1_1338042_1336603 or NZ_KI912532_1_1972421_1970919
   MetaNetX MNXR95760

17. fatty aldehyde dehydrogenase, EC 1.2.1.3, 1.1.1.70
   H2O-c0 + NAD-c0 + octanal-c0 <=> 2 H+-c0 + NADH-c0 + octanoate-c0  (cytosol)
   Genes: NZ_KI912532_1_1338042_1336603 or NZ_KI912532_1_1972421_1970919

18. 3-Butyn-1-al:NAD+ oxidoreductase, EC 1.2.1.3, 1.1.1.70
   H2O-c0 + NAD-c0 + 3-Butyn-1-al <=> 2 H+-c0 + NADH-c0 + 3-Butynoate  (cytosol)
   Genes: NZ_KI912532_1_1338042_1336603 or NZ_KI912532_1_1972421_1970919

19. D-Glyceraldehyde:NAD+ oxidoreductase, EC 1.2.1.3, 1.1.1.70
   H2O-c0 + NAD-c0 + D-Glyceraldehyde-c0 => 2 H+-c0 + NADH-c0 + Glycerate-c0  (cytosol)
   Genes: NZ_KI912532_1_1338042_1336603 or NZ_KI912532_1_1972421_1970919
   KEGG R01752; MetaNetX MNXR100310

20. 4-Aminobutyraldehyde:NAD+ oxidoreductase, EC 1.2.1.3, 1.1.1.70
   H2O-c0 + NADP-c0 + 4-Aminobutanal-c0 => 2 H+-c0 + NADPH-c0 + GABA-c0  (cytosol)
   Genes: NZ_KI912532_1_1338042_1336603 or NZ_KI912532_1_1972421_1970919
   KEGG R01986; MetaNetX MNXR94991

21. 4-aminobutanal:NAD+ 1-oxidoreductase, EC 1.2.1.3, 1.1.1.70
   H2O-c0 + NAD-c0 + 4-Aminobutanal-c0 => 2 H+-c0 + NADH-c0 + GABA-c0  (cytosol)
   Genes: NZ_KI912532_1_1338042_1336603 or NZ_KI912532_1_1972421_1970919
   KEGG R02549; MetaNetX MNXR95191

22. Indole-3-acetaldehyde:NAD+ oxidoreductase, EC 1.2.1.3, 1.1.1.70
   H2O-c0 + NAD-c0 + Indoleacetaldehyde-c0 => 2 H+-c0 + NADH-c0 + Indoleacetate-c0  (cytosol)
   Genes: NZ_KI912532_1_1338042_1336603 or NZ_KI912532_1_1972421_1970919
   KEGG R02678; MetaNetX MNXR95744 Closed in the default model.

Genes: NZ_KI912532_1_1338042_1336603, NZ_KI912532_1_1972421_1970919